glycogen degradation II in an organism or community that the file does not name
Subsystem of filtered-Reactions.tbl (DriesClose/Validation-PaRMMoSaHN), a genome-scale metabolic model of an organism or community that the file does not name. It holds 11 reactions and 4 genes.

1. ATP:D-glucose 6-phosphotransferase, EC 2.7.1.1, 2.7.1.2
   ATP + D-Glucose => H+ + ADP + D-glucose-6-phosphate  (cytosol)
   Genes: BCPNCO_13295

2. alpha-D-Glucose 1-phosphate 1,6-phosphomutase, EC 5.4.2.2, 2.7.5.1
   Glucose-1-phosphate <=> D-glucose-6-phosphate  (cytosol)
   Genes: BCPNCO_02660

3. D-Ribose 1,5-phosphomutase, EC 5.4.2.7, 2.7.5.6
   Ribose 1-phosphate <=> ribose-5-phosphate  (cytosol)
   Genes: BCPNCO_02660 or BCPNCO_10615

4. ATP:beta-D-glucose 6-phosphotransferase, EC 2.7.1.1, 2.7.1.2
   ATP + beta-D-Glucose => H+ + ADP + beta-D-Glucose 6-phosphate  (cytosol)
   Genes: BCPNCO_13295

5. alpha-D-glucose 1,6-phosphomutase, EC 5.4.2.2, 2.7.5.1
   Glucose-1-phosphate <=> beta-D-Glucose 6-phosphate  (cytosol)
   Genes: BCPNCO_02660

6. alpha-D-Hexose 1-phosphate 1,6-phosphomutase, EC 5.4.2.2, 2.7.5.1
   alpha-D-Hexose 1-phosphate <=> alpha-D-Hexose 6-phosphate  (cytosol)
   Genes: BCPNCO_02660

7. 1,4-alpha-D-Glucan:orthophosphate alpha-D-glucosyltransferase, EC 2.4.1.1
   Phosphate + Starch => Glucose-1-phosphate + Amylose  (cytosol)
   Genes: BCPNCO_08605

8. glycogen phosphorylase, EC 2.4.1.1
   Phosphate + branching glycogen <=> Glucose-1-phosphate + glycogen(n-1)branch  (cytosol)
   Genes: BCPNCO_08605

9. D-Ribose 1,5-phosphomutase, EC 5.4.2.7, 2.7.5.6
   Ribose 1-phosphate <=> alpha-D-Ribose 5-phosphate  (cytosol)
   Genes: BCPNCO_02660 or BCPNCO_10615

10. ATP:alpha-D-glucose 6-phosphotransferase, EC 2.7.1.1, 2.7.1.2
   ATP + ALPHA-D-GLUCOSE => H+ + ADP + 6-O-phosphonato-alpha-D-glucopyranose  (cytosol)
   Genes: BCPNCO_13295

11. R06185, EC 2.4.1.1
   Phosphate + Dextrin => Glucose-1-phosphate + Amylose  (cytosol)
   Genes: BCPNCO_08605